208224.0 (lanl/friendlyNets): Glycerophospholipid metabolism
Organism: Enterobacter kobei
5 reactions and 5 genes.
The model file names no subsystems; reactions are grouped by the subsystem or pathway that their identifiers have in BiGG, VMH, KEGG or MetaCyc, so a group may be only a fragment of its pathway.

- Glycerophosphocholine + H2O => Choline + H+ + Glycerol-3-phosphate in the cytosol. sn-Glycero-3-phosphocholine glycerophosphohydrolase (EC 3.1.4.2, 3.1.4.46), encoded by WP_023336597.1.
- NADP + Glycerol-3-phosphate <=> NADPH + H+ + Glycerone-phosphate in the cytosol. sn-Glycerol-3-phosphate:NADP+ 2-oxidoreductase (EC 1.1.1.94), encoded by gpsA.
- NAD + Glycerol-3-phosphate <=> NADH + H+ + Glycerone-phosphate in the cytosol. sn-Glycerol-3-phosphate:NAD+ 2-oxidoreductase (EC 1.1.1.8, 1.1.1.94), encoded by gpsA.
- FAD + H+ + Glycerol-3-phosphate <=> Glycerone-phosphate + FADH2 in the cytosol. sn-Glycerol-3-phosphate:(acceptor) 2-oxidoreductase (EC 1.1.5.3, 1.1.99.5), encoded by glpD or WP_014884615.1 or WP_014884614.1.
- H2O + Glycerophosphoethanolamine => Aminoethanol + H+ + Glycerol-3-phosphate in the cytosol. sn-Glycero-3-phosphoethanolamine glycerophosphohydrolase (EC 3.1.4.2, 3.1.4.46), encoded by WP_023336597.1.